Pantothenate and CoA biosynthesis in Staphylococcus hominis
Subsystem of 1290.137 (emmamglass/ProbioticsAndWomensHealth), a genome-scale metabolic model of Staphylococcus hominis. It holds 13 reactions and 14 genes.
The model file names no subsystems; reactions are grouped by the subsystem or pathway that their identifiers have in BiGG, VMH, KEGG or MetaCyc, so a group may be only a fragment of its pathway.
The model names genes by KEGG entries, such as shom:EGX58_06575. These are probably homologs, not this organism's own genes.

1. (R)-Pantoate:NADP+ 2-oxidoreductase (rxn37906_c), EC 1.1.1.169
   Pantoate + NADP <-> 2-Dehydropantoate + NADPH + H+  (cytosol)
   Genes: shom:EGX58_06575 or fsi:Flexsi_1853 or shom:EGX58_04895

2. 3-CH3-2-OXOBUTANOATE-OH-CH3-XFER-RXN (rxn30578_c), EC 2.1.2.11
   H2O + 3-Methyl-2-oxobutanoate + 5-10-Methylenetetrahydrofolate <-> Tetrahydrofolate + 2-Dehydropantoate  (cytosol)
   Genes: shom:EGX58_04900

3. ATP:pantothenate 4'-phosphotransferase (rxn02128_c), EC 2.7.1.33, 2.7.1.34
   Pantetheine + ATP <-> Phosphopantetheine + ADP + H+  (cytosol)
   Genes: shom:EGX58_07975

4. Pantetheine-Phosphate Adenylyltransferase (rxn32643_c), EC 2.7.7.3
   ATP + Phosphopantetheine -> Dephospho-CoA + PPi  (cytosol)
   Genes: shom:EGX58_01075

5. Dephospho-Coa Kinase (rxn33067_c), EC 2.7.1.24
   ATP + Dephospho-CoA -> ADP + CoA + H+  (cytosol)
   Genes: shom:EGX58_09630

6. ATP:pantothenate 4'-phosphotransferase (rxn12510_c), EC 2.7.1.33
   PAN + ATP <-> 4-phosphopantothenate + ADP + H+  (cytosol)
   Genes: shom:EGX58_07975

7. (R)-4'-Phosphopantothenate:L-Cysteine Ligase (rxn09177_c), EC 6.3.2.5
   4-phosphopantothenate + CTP + L-Cysteine -> PPi + CMP + 2 H+ + (R)-4'-Phosphopantothenoyl-L-cysteine  (cytosol)
   Genes: shom:EGX58_00725

8. ATP:pantothenate 4'-phosphotransferase (rxn03047_c), EC 2.7.1.33
   N-Pantothenoylcysteine + ATP <-> (R)-4'-Phosphopantothenoyl-L-cysteine + ADP + H+  (cytosol)
   Genes: shom:EGX58_07975

9. N-[(R)-4'-Phosphopantothenoyl]-L-cysteine carboxy-lyase (rxn02341_c), EC 4.1.1.36
   (R)-4'-Phosphopantothenoyl-L-cysteine + H+ -> CO2 + Phosphopantetheine  (cytosol)
   Genes: shom:EGX58_00725

10. Acetolactate Synthase (rxn33164_c), EC 2.2.1.6
   2 Pyruvate + H+ -> ALCTT + CO2  (cytosol)
   Genes: shom:EGX58_05960 or shom:EGX58_08345 or shom:EGX58_08340

11. 2,3-Dihydroxy-3-Methylbutanoate:Nadp+ Oxidoreductase (Isomerizing) (rxn33637_c), EC 1.1.1.86
   NADPH + H+ + ALCTT <-> NADP + 2,3-Dihydroxy-isovalerate  (cytosol)
   Genes: shom:EGX58_08335

12. 2,3-Dihydroxy-3-methylbutanoate hydro-lyase (rxn32553_c), EC 4.2.1.9
   2,3-Dihydroxy-isovalerate -> H2O + 3-Methyl-2-oxobutanoate  (cytosol)
   Genes: shom:EGX58_08350

13. CoA:apo-[acyl-carrier-protein] pantetheinephosphotransferase (rxn06023_c), EC 2.7.8.-, 2.7.8.7
   apo-ACP + CoA <-> Adenosine 3-5-bisphosphate + ACP  (cytosol)
   Genes: shom:EGX58_08235

Genes: shom:EGX58_06575, fsi:Flexsi_1853, shom:EGX58_04895, shom:EGX58_08350, shom:EGX58_07975, shom:EGX58_04900, shom:EGX58_05960, shom:EGX58_08345, shom:EGX58_08340, shom:EGX58_00725, shom:EGX58_08235, shom:EGX58_08335, shom:EGX58_01075, shom:EGX58_09630